Organism: Methyloversatilis universalis FAM5
Category: Metabolite Pathway / Metabolic
Propagated by homology from SMP0002090

Description
Methylglyoxal, also known as pyruvaldehyde, is a cytotoxic compound derived from pyruvic acid. In E. coli, there are at least eight pathways that are responsible for the detoxification of methylglyoxal. The first reaction in this pathway is the reduction of pyruvaldehyde to (S)-lactaldehyde, along with the cofactor NADH, catalyzed by 2,5-diketo-D-gluconic acid reductase subunits A and B. Following this, (S)-lactaldehyde is dehydrogenated into L-lactic acid by the lactaldehyde dehydrogenase enzyme, also using NAD as a cofactor. Finally, L-lactic acid is converted to pyruvic acid by L-lactate dehydrogenase in a reaction involving the reduction of an electron acceptor. Pyruvic acid is then used in glycolysis and pyruvate dehydrogenase pathways.

Pathway: Methylglyoxal Degradation IV (SMP0532262)